Organism: Helicobacter pylori HPAG1
Category: Metabolite Pathway / Metabolic
Propagated by homology from SMP0000854

Description
Beta-D-glucuronosides, D-glucuronate and D-fructuronate can be used as a source of carbon for E.coli. They are imported into E.coli's periplasmic space by membrane-associated protein (UidC/gusC), and are further imported into cytoplasm by hydrogen symporter. Beta-glucuronides undergoes hydrolysis by beta-D-glucuronidase to form D-glucuronate. D-glucuronate is isomerized by D-glucuronate isomerase to form D-fructuronate. D-fructuronate is further reduced to D-mannonate by D-mannonate oxidoreductase. D-mannonate dehydratase dehydrated to yield 2-dehydro-3-deoxy-D-gluconate. At this point, a common enzyme, 2-keto-3-deoxygluconokinase, phosphorylates 2-dehydro-3-deoxy-D-gluconate to yield 2-dehydro-3-deoxy-D-gluconate-6-phosphate. This product is then process by KHG/KDPG aldolase which in turn produces D-Glyceraldehyde 3-phosphate and Pyruvic Acid which then go into their respective sub pathways: glycolysis and pyruvate dehydrogenase. The pathway can also start from 3 other points: a hydrogen ion symporter (gluconate/fructuronate transporter GntP) of D-fructuronate, a hydrogen ion symporter (Hexuronate transporter) of aldehydo-D-galacturonate that spontaneously turns into D-tagaturonate. This compound can also be obtained by the reaction of aldehydo-L-galactonate with a NAD dependent l-galactonate oxidoreductase resulting in the release of NADH, hydrogen ion. Tagaturonate then undergoes an NADH-dependent reduction to D-altronate through an altronate oxidoreductase. D-altronate undergoes dehydration to yield 2-dehydro-3-deoxy-D-gluconate, the third and last point where the reaction can start from a hydrogen symporter of a 2-dehydro-3-deoy-D-gluconate.

Pathway: Hexuronide and Hexuronate Degradation (SMP0436594)